One subsystem of Path2Models BMID000000142001, a genome-scale metabolic model of Vulcanisaeta moutnovskia (strain 768-28): 2 reactions and 15 genes.
The model assigns no subsystems; reactions are grouped by the KEGG pathway of their KEGG reaction, so a group may be only a fragment of its pathway. Arrows are two-way because the pipeline did not curate directions.

- 2,4,6-triaminotoluene <=> 2,4-Diamino-6-hydroxylaminotoluene in the intracellular. R08035 (EC 1.8.99.3), encoded by VMUT_RS02620 or dsrB.
- 2,4-Diamino-6-nitrotoluene <=> 2,4-Diamino-6-hydroxylaminotoluene in the intracellular. R08034 (EC 1.12.7.2, 1.12.99.6, 1.2.7.1, 1.2.7.4, 1.2.99.2, 2.1.1.245), encoded by VMUT_RS01830 or VMUT_RS01835 or VMUT_RS01840 or porB or VMUT_RS02090 or VMUT_RS02095 or VMUT_RS02100 or VMUT_RS02105 or VMUT_RS06200 or VMUT_RS06205 or VMUT_RS06210 or cutC or cutB.

Subsystem: Nitrotoluene degradation